coenzyme A biosynthesis III (archaea) in an organism or community that the file does not name
Subsystem of L_lactis_NZ9000 (DriesClose/Validation-PaRMMoSaHN), a genome-scale metabolic model of an organism or community that the file does not name. It holds 4 reactions and 2 genes.

1. (R)-4'-Phosphopantothenate:L-cysteine ligase, EC 6.3.2.5
   CTP + L-Cysteine + 4-phosphopantothenate -> PPi + 2 H+ + CMP + (R)-4'-Phosphopantothenoyl-L-cysteine  (cytosol)

2. N-[(R)-4'-Phosphopantothenoyl]-L-cysteine carboxy-lyase, EC 4.1.1.36
   H+ + (R)-4'-Phosphopantothenoyl-L-cysteine -> CO2 + Phosphopantetheine  (cytosol)
   Genes: KDHFCO_02895

3. ATP:pantetheine-4'-phosphate adenylyltransferase, EC 2.7.7.3
   ATP + Phosphopantetheine <-> PPi + Dephospho-CoA  (cytosol)
   Genes: KDHFCO_12700

4. (R)-4'-Phosphopantothenate:L-cysteine ligase, EC 6.3.2.5
   ATP + L-Cysteine + 4-phosphopantothenate -> PPi + 2 H+ + AMP + (R)-4'-Phosphopantothenoyl-L-cysteine  (cytosol)